Drug metabolism in Escherichia coli P0299917 4
Subsystem of AGORA2 Escherichia coli P0299917 4, a genome-scale metabolic model of Escherichia coli P0299917 4, version 2.01. It holds 184 reactions and 4 genes.

reaction | equation | compartment | EC | gene rule | PMID
1-hydroxy S-ibuprofen beta-glucuronidase | 1-hydroxy S-ibuprofen-glucuronide + H2O -> 1-hydroxy S-ibuprofen + D-glucuronate + H+ | cytosol | - | 1116050.3.1841_56.peg | -
1-OH-midazolam-glucuronide beta-glucuronidase | 1-OH-midazolam-glucuronide + H2O -> 1-OH-midazolam + D-glucuronate | cytosol | - | 1116050.3.1841_56.peg | -
2-hydroxy-atorvastatin-acyl-glucuronide beta-glucuronidase | 2-hydroxy-atorvastatin-acyl-glucuronide + H2O -> 2-hydroxy-atorvastatin-acid / ortho-hydroxy-atorvastatin acid + D-glucuronate + H+ | cytosol | - | 1116050.3.1841_56.peg | -
2-hydroxy-atorvastatin-lactone-glucuronide beta-glucuronidase | 2-hydroxy-atorvastatin-lactone-glucuronide + H2O -> 2-hydroxy-atorvastatin-lactone / ortho-hydroxy-atorvastatin lactone + D-glucuronate | cytosol | - | 1116050.3.1841_56.peg | -
2-hydroxy-S-ibuprofen beta-glucuronidase | 2-hydroxy S-ibuprofen-glucuronide + H2O -> 2-hydroxy-S-ibuprofen + D-glucuronate + H+ | cytosol | - | 1116050.3.1841_56.peg | -
2-Hydroxy Carbamazepine Glucuronide beta-glucuronidase | 2-Hydroxy Carbamazepine Glucuronide + H2O -> 2-Hydroxycarbamazepine + D-glucuronate | cytosol | - | 1116050.3.1841_56.peg | -
2-Hydroxymetronidazole Glucuronide beta-glucuronidase | 2-Hydroxymetronidazole Glucuronide + H2O -> 2-Hydroxymetronidazole + D-glucuronate | cytosol | - | 1116050.3.1841_56.peg | -
3-hydroxy S-ibuprofen beta-glucuronidase | 3-hydroxy S-ibuprofen-glucuronide + H2O -> 3-hydroxy S-ibuprofen + D-glucuronate + H+ | cytosol | - | 1116050.3.1841_56.peg | -
3-Hydroxy Carbamazepine Glucuronide beta-glucuronidase | 3-Hydroxy Carbamazepine Glucuronide + H2O -> 3-Hydroxycarbamazepine + D-glucuronate | cytosol | - | 1116050.3.1841_56.peg | -
3-Hydroxydesloratadine Glucuronide beta-glucuronidase | 3-Hydroxydesloratadine Glucuronide + H2O -> 3-Hydroxydesloratadine + D-glucuronate | cytosol | - | 1116050.3.1841_56.peg | -
3-Hydroxy N-Desethylamiodarone Glucuronide (3-Hydroxy_MDEA_Glc) (M15) beta-glucuronidase | 3-Hydroxy N-Desethylamiodarone Glucuronide (3-Hydroxy_MDEA_Glc) (M15) + H2O -> 3-Hydroxy N-Desethylamiodarone (3-Hydroxy_MDEA) (M8) + D-glucuronate | cytosol | - | 1116050.3.1841_56.peg | -
3-Hydroxymorphinan O-Glucuronide beta-glucuronidase | 3-Hydroxymorphinan O-Glucuronide + H2O -> 3-Hydroxymorphinan + D-glucuronate | cytosol | - | 1116050.3.1841_56.peg | -
4-Dehydroxytempol 1-O-Glucuronide beta-glucuronidase | 4-Dehydroxytempol 1-O-Glucuronide + H2O -> 4-Dehydroxytempol + D-glucuronate + H+ | cytosol | - | 1116050.3.1841_56.peg | -
4-OH-midazolam-glucuronide beta-glucuronidase | 4-OH-midazolam-glucuronide + H2O -> 4-OH-midazolam + D-glucuronate | cytosol | - | 1116050.3.1841_56.peg | -
4-Hydroxydiclofenac Glucuronide beta-glucuronidase | 4-Hydroxydiclofenac Glucuronide + H2O -> 4-Hydroxydiclofenac + D-glucuronate + H+ | cytosol | - | 1116050.3.1841_56.peg | -
4-Hydroxybenzyl Ketoprofen Glucuronide beta-glucuronidase | 4-Hydroxybenzyl Ketoprofen Glucuronide + H2O -> 4-Hydroxybenzyl Ketoprofen + D-glucuronate + H+ | cytosol | - | 1116050.3.1841_56.peg | -
4-Hydroxy Levamisole Glucuronide beta-glucuronidase | 4-Hydroxy Levamisole Glucuronide + H2O -> 4-Hydroxy Levamisole (M1) + D-glucuronate | cytosol | - | 1116050.3.1841_56.peg | -
4-Hydroxymethamphetamine Glucuronide beta-glucuronidase | 4-Hydroxymethamphetamine Glucuronide + H2O -> 4-Hydroxymethamphetamine + D-glucuronate + H+ | cytosol | - | 1116050.3.1841_56.peg | -
4-Hydroxypropranolol Glucuronide beta-glucuronidase | 4-Hydroxypropranolol Glucuronide + H2O -> 4-Hydroxypropanolol + D-glucuronate | cytosol | - | 1116050.3.1841_56.peg | -
4-Hydroxy Triazolam Glucuronide beta-glucuronidase | 4-Hydroxy Triazolam Glucuronide + H2O -> 4-Hydroxytriazolam + D-glucuronate | cytosol | - | 1116050.3.1841_56.peg | -
4-Hydroxyvoriconazole Glucuronide beta-glucuronidase | 4-Hydroxyvoriconazole Glucuronide + H2O -> 4-Hydroxyvoriconazole + D-glucuronate + H+ | cytosol | - | 1116050.3.1841_56.peg | -
Dihydrouracil Dehydrogenase (NADP) (5,6-dihydro-fluorouracil) | 5,6-Dihydro-5-fluorouracil + NADP+ <-> 5-Fluorouracil + H+ + NADPH | cytosol | - | 1116050.3.2418_36.peg | -
5-hydroxy-fluvastatin-glucuronide beta-glucuronidase | 5-hydroxy-fluvastatin-glucuronide + H2O -> 5-hydroxy-fluvastatin + D-glucuronate | cytosol | - | 1116050.3.1841_56.peg | -
5-Hydroxy-Sulfapyridine-O-Glucuronide beta-glucuronidase | 5-Hydroxy-Sulfapyridine-O-Glucuronide + H2O -> 5-Hydroxy-Sulfapyridine + D-glucuronate + H+ | cytosol | - | 1116050.3.1841_56.peg | -
6-beta-OH-gliclazide-glucuronide beta-glucuronidase | 6-beta-OH-gliclazide-glucuronide + H2O -> 6-beta-OH-gliclazide + D-glucuronate | cytosol | - | 1116050.3.1841_56.peg | -
6-hydroxy-fluvastatin-glucuronide beta-glucuronidase | 6-hydroxy-fluvastatin-glucuronide + H2O -> 6-hydroxy-fluvastatin + D-glucuronate | cytosol | - | 1116050.3.1841_56.peg | -
7-beta-OH-gliclazide beta-glucuronidase | 7-beta-OH-gliclazide-glucuronide + H2O -> 7-beta-OH-gliclazide + D-glucuronate | cytosol | - | 1116050.3.1841_56.peg | -
7-hydroxy-Efavirenz Glucuronide beta-glucuronidase | 7-hydroxy-Efavirenz Glucuronide + H2O -> 7-hydroxy-Efavirenz + D-glucuronate + H+ | cytosol | - | 1116050.3.1841_56.peg | -
8 14-Dihydroxyefavirenz Glucuronide beta-glucuronidase | 8,14-Dihydroxyefavirenz Glucuronide + H2O -> 8,14-Dihydroxyefavirenz + D-glucuronate + H+ | cytosol | - | 1116050.3.1841_56.peg | -
8-hydroxy-Efavirenz Glucuronide beta-glucuronidase | 8-hydroxy-Efavirenz Glucuronide + H2O -> 8-hydroxy-Efavirenz + D-glucuronate + H+ | cytosol | - | 1116050.3.1841_56.peg | -
5-aminosalicylic acid acetylation | 5-Aminosalicylic Acid (Mesalamine) + Acetyl-CoA -> N-Acetyl-5-Aminosalicylic Acid + CoA | cytosol | - | 1116050.3.1661_48.peg | -
Acetaminophen glucuronide beta-glucuronidase | Acetaminophen glucuronide + H2O -> acetaminophen/ paracetamol + D-glucuronate | cytosol | - | 1116050.3.1841_56.peg | -
Acetaminophen Glucuronide beta-glucuronidase | Acetaminophen Glucuronide + H2O -> acetaminophen/ paracetamol + D-glucuronate | cytosol | - | 1116050.3.1841_56.peg | -
Acetyl 4-Aminobenzoylglycine Glucuronide beta-glucuronidase | Acetyl 4-Aminobenzoylglycine Glucuronide + H2O -> Acetyl 4-Aminobenzoylglycine + D-glucuronate | cytosol | - | 1116050.3.1841_56.peg | -
Glycerone Phosphate Phosphohydrolase (Fostamatinib), periplasmatic | O2 [periplasm] + R788 (Fostamatinib) [periplasm] -> CO2 [periplasm] + H+ [cytosol] + phosphate [cytosol] + R406 [periplasm] | several | - | - | -
4-Hydroxyalprazolam Glucuronide beta-glucuronidase | 4-Hydroxyalprazolam Glucuronide + H2O -> 4-Hydroxyalprazolam + D-glucuronate | cytosol | - | 1116050.3.1841_56.peg | -
Alpha-Hydroxyalprazolam Glucuronide beta-glucuronidase | Alpha-Hydroxyalprazolam Glucuronide + H2O -> Alpha-Hydroxyalprazolam + D-glucuronate | cytosol | - | 1116050.3.1841_56.peg | -
Desmethylalfentanil Glucuronide (AM14 Glucuronide) beta-glucuronidase | Desmethylalfentanil Glucuronide (AM14 Glucuronide) + H2O -> Desmethylalfentanil (AM14) + D-glucuronate + H+ | cytosol | - | 1116050.3.1841_56.peg | -
AM1c-glucuronide (cyclosporine) beta-glucuronidase | AM1c-glucuronide (cyclosporine) + H2O -> AM1c (cyclosporine) + D-glucuronate | cytosol | - | 1116050.3.1841_56.peg | -
N-(4-Hydroxyphenyl)Propanamide Glucuronide (AM5 Glucuronide) beta-glucuronidase | N-(4-Hydroxyphenyl)Propanamide Glucuronide (AM5 Glucuronide) + H2O -> N-(4-Hydroxyphenyl)Propanamide (AM5) + D-glucuronate + H+ | cytosol | - | 1116050.3.1841_56.peg | -
Desmethylnoralfentanil Glucuronide (AM6 Glucuronide) beta-glucuronidase | Desmethylnoralfentanil Glucuronide (AM6 Glucuronide) + H2O -> Desmethylnoralfentanil (AM6) + D-glucuronate + H+ | cytosol | - | 1116050.3.1841_56.peg | -
Carboxylamiodarone Glucuronide (M19) beta-glucuronidase | Carboxylamiodarone Glucuronide (M19) + H2O -> Carboxylamiodarone (M12) + D-glucuronate + H+ | cytosol | - | 1116050.3.1841_56.peg | -
Amiodarone Glucuronide (M16) beta-glucuronidase | Amiodarone Glucuronide (M16) + H2O -> Amiodarone + D-glucuronate + H+ | cytosol | - | 1116050.3.1841_56.peg | -
Amantadine M6 Glucuronide beta-glucuronidase | Amantadine M6 Glucuronide + H2O -> Oxidation Product Of M3 M6 + D-glucuronate | cytosol | - | 1116050.3.1841_56.peg | -
4-Aminobenzoylglycine Glucuronide beta-glucuronidase | 4-Aminobenzoylglycine Glucuronide + H2O -> 4-Aminobenzoylglycine + D-glucuronate | cytosol | - | 1116050.3.1841_56.peg | -
atorvastatin-acyl-glucuronide / G2 beta-glucuronidase | atorvastatin-acyl-glucuronide / G2 -> atorvastatin-lactone + D-glucuronate | cytosol | - | 1116050.3.1841_56.peg | -
atorvastatin-ether-glucuronide -G1 beta-glucuronidase | atorvastatin-ether-glucuronide -G1 + 2 H2O -> atorvastatin-acid + 2 D-glucuronate | cytosol | - | 1116050.3.1841_56.peg | -
atorvastatin-lactone-ether-glucuronide / G3 beta-glucuronidase | atorvastatin-lactone-ether-glucuronide / G3 + H2O -> atorvastatin-lactone + D-glucuronate | cytosol | - | 1116050.3.1841_56.peg | -
Bis-(P-Hydroxy-Phenyl)-Pyridyl-2-Methane Glucuronide beta-glucuronidase | Bis-(P-Hydroxy-Phenyl)-Pyridyl-2-Methane Glucuronide + H2O -> (Bis-(P-Hydroxyphenyl)-Pyridyl-2-Methane + D-glucuronate + H+ | cytosol | - | 1116050.3.1841_56.peg | -
BILR M10 beta-glucuronidase | BILR M10 + H2O -> BILR 355 + D-glucuronate + H+ | cytosol | - | 1116050.3.1841_56.peg | -
BILR M12 beta-glucuronidase | BILR M12 + H2O -> BILR M7 + D-glucuronate + H+ | cytosol | - | 1116050.3.1841_56.peg | -
BILR M15 beta-glucuronidase | BILR M15 + H2O -> BILR M14 + D-glucuronate + H+ | cytosol | - | 1116050.3.1841_56.peg | -
BILR M16 beta-glucuronidase | BILR M16 + H2O -> BILR 355 + D-glucuronate + H+ | cytosol | - | 1116050.3.1841_56.peg | -
Bosentan Glucuronide beta-glucuronidase | Bosentan Glucuronide + H2O -> Bosentan + D-glucuronate + H+ | cytosol | - | 1116050.3.1841_56.peg | -
Benzoic Acid Glucuronide beta-glucuronidase | Benzoic Acid Glucuronide + H2O -> benzoate + D-glucuronate + H+ | cytosol | - | 1116050.3.1841_56.peg | -
Chloramphenicol Microbiota nitroreduction, periplasmatic | Chloramphenicol [periplasm] + H+ [cytosol] + NADPH [cytosol] <-> H2O [cytosol] + NADP+ [cytosol] + Nitrosochloramphenicol [periplasm] | several | - | - | -
S-carboxy ibuprofen beta-glucuronidase | S-carboxy ibuprofen glucuronide + H2O -> S-carboxy ibuprofen + D-glucuronate + H+ | cytosol | - | 1116050.3.1841_56.peg | -
Carbamazepine Glucuronide beta-glucuronidase | Carbamazepine Glucuronide + H2O -> Carbamazepine + D-glucuronate | cytosol | - | 1116050.3.1841_56.peg | -
Cytochrome Cbb3 oxidase (Ubiquinol), periplasmatic | 4 H+ [cytosol] + 0.5 O2 [cytosol] + Ubiquinol-8 [cytosol] -> H2O [cytosol] + 4 H+ [periplasm] + Ubiquinone-8 [cytosol] | several | - | - | -
CD6168 Glucuronide beta-glucuronidase | CD6168 Glucuronide + H2O -> CD6168 + D-glucuronate + 2 H+ | cytosol | - | 1116050.3.1841_56.peg | -
Chloramphenicol 3-Glucuronide beta-glucuronidase | Chloramphenicol 3-Glucuronide + H2O -> Chloramphenicol + D-glucuronate | cytosol | - | 1116050.3.1841_56.peg | -
Carboxycelecoxib Glucuronide beta-glucuronidase | Carboxycelecoxib Glucuronide + H2O -> Carboxycelecoxib + D-glucuronate + H+ | cytosol | - | 1116050.3.1841_56.peg | -
Celecoxib Glucuronide beta-glucuronidase | Celecoxib Glucuronide + H2O -> Celecoxib + D-glucuronate | cytosol | - | 1116050.3.1841_56.peg | -
Clopidogrel Acyl-Beta-D-Glucuronide beta-glucuronidase | Clopidogrel Acyl-Beta-D-Glucuronide + H2O -> Clopidogrel Carboxylic Acid + D-glucuronate | cytosol | - | 1116050.3.1841_56.peg | -
cerivastatin-M1-glucuronide beta-glucuronidase | cerivastatin-M1-glucuronide + H2O -> cerivastatin-M1 + D-glucuronate | cytosol | - | 1116050.3.1841_56.peg | -
cerivastatin-M23-glucuronide beta-glucuronidase | cerivastatin-M23-glucuronide + H2O -> cerivastatin-M23 + D-glucuronate | cytosol | - | 1116050.3.1841_56.peg | -
Clonazepam Microbiota nitroreduction, periplasmatic | Clonazepam [periplasm] + 3 H+ [cytosol] + 3 NADPH [cytosol] <-> 7-Aminoclonazepam [periplasm] + 2 H2O [cytosol] + 3 NADP+ [cytosol] | several | - | - | -
Deaminated Amiodarone Glucuronide (M14) beta-glucuronidase | Deaminated Amiodarone Glucuronide (M14) + H2O -> Deaminated Amiodarone (M5) + D-glucuronate | cytosol | - | 1116050.3.1841_56.peg | -
Diclofenac Acyl Glucuronide beta-glucuronidase | Diclofenac Acyl Glucuronide + H2O -> Diclofenac + D-glucuronate + H+ | cytosol | - | 1116050.3.1841_56.peg | -
Di-N-Desethylamiodarone Glucuronide Conjugate (DDEA_Glc) beta-glucuronidase | Di-N-Desethylamiodarone Glucuronide Conjugate (DDEA_Glc) + H2O -> Di-N-Desethylamiodarone (DDEA) + D-glucuronate | cytosol | - | 1116050.3.1841_56.peg | -
Desmethylastemozole Glucuronide beta-glucuronidase | Desmethylastemozole Glucuronide + H2O -> Desmethylastemizole + D-glucuronate | cytosol | - | 1116050.3.1841_56.peg | -
Digoxin 16-Glucuronide beta-glucuronidase | Digoxin 16-Glucuronide + H2O -> Digoxin + D-glucuronate + H+ | cytosol | - | 1116050.3.1841_56.peg | -
Deleobuvir Glucuronide beta-glucuronidase | Deleobuvir Glucuronide + H2O -> Deleobuvir + D-glucuronate + 2 H+ | cytosol | - | 1116050.3.1841_56.peg | -
Donepezil Metabolite M11 beta-glucuronidase | Donepezil Metabolite M11 + H2O -> 6-O-Desmethyldonepezil + D-glucuronate | cytosol | - | 1116050.3.1841_56.peg | -
Donepezil Metabolite M12 beta-glucuronidase | Donepezil Metabolite M12 + H2O -> 5-O-Desmethyl Donepezil + D-glucuronate | cytosol | - | 1116050.3.1841_56.peg | -
Donepezil Metabolite M13 beta-glucuronidase | Donepezil Metabolite M13 + H2O -> Donepezil Metabolite M9 + D-glucuronate | cytosol | - | 1116050.3.1841_56.peg | -
Donepezil Metabolite M14 beta-glucuronidase | Donepezil Metabolite M14 + H2O -> Donepezil Metabolite M9 + D-glucuronate | cytosol | - | 1116050.3.1841_56.peg | -
Etravarine Dihydroxylated Glucuronide beta-glucuronidase | Etravarine Dihydroxylated Glucuronide + H2O -> Etravarine Dihydroxylated (M4, M5, M6) + D-glucuronate + H+ | cytosol | - | 1116050.3.1841_56.peg | -
Dihydroxyvoriconazole Glucuronide beta-glucuronidase | Dihydroxyvoriconazole Glucuronide + H2O -> Dihydroxyvoriconazole + D-glucuronate + H+ | cytosol | - | 1116050.3.1841_56.peg | -
Dextrorphan O-Glucuronide beta-glucuronidase | Dextrorphan O-Glucuronide + H2O -> Dextrorphan + D-glucuronate + H+ | cytosol | - | 1116050.3.1841_56.peg | -
Efavirenz Glucuronide beta-glucuronidase | Efavirenz Glucuronide + H2O -> Efavirenz + D-glucuronate + H+ | cytosol | - | 1116050.3.1841_56.peg | -
Eltrombopag Glucuronide (M2) beta-glucuronidase | Eltrombopag Glucuronide (M2) + H2O -> Eltrombopag + D-glucuronate + H+ | cytosol | - | 1116050.3.1841_56.peg | -
Eltrombopag M4 (Glucuronide Conjugate) beta-glucuronidase | Eltrombopag M4 (Glucuronide Conjugate) + H2O -> D-glucuronate + H+ + Sb_Y (Intermediate Of M4) | cytosol | - | 1116050.3.1841_56.peg | -
Estradiol-17-glucuronide beta-glucuronidase | 17beta-estradiol 3-glucosiduronic acid + H2O -> Estradiol c + D-glucuronate + H+ | cytosol | - | 1116050.3.1841_56.peg | -
Estriol-16-glucuronide beta-glucuronidase | 16-Glucuronide-estriol + H2O -> Estriol c + D-glucuronate + H+ | cytosol | - | 1116050.3.1841_56.peg | -
Estrone-3-glucuronide beta-glucuronidase | estrone 3-glucosiduronic acid + H2O -> Estrone cytosol + D-glucuronate + H+ | cytosol | - | 1116050.3.1841_56.peg | -
Ezetimibe Glucuronide beta-glucuronidase | Ezetimibe Glucuronide + H2O -> Ezetimibe + D-glucuronate | cytosol | - | 1116050.3.1841_56.peg | -
Cytosine Deaminase (5-Fluorocytosine) | 5-Fluorocytosine + H2O + H+ -> 5-Fluorouracil + Ammonium | cytosol | - | 1116050.3.337.peg | -
fluvstatin-glucuronide beta-glucuronidase | fluvstatin-glucuronide + H2O -> fluvastatin + D-glucuronate | cytosol | - | 1116050.3.1841_56.peg | -
des-isopropyl-dihydro-fluvastatin-tetranor-glucuronide beta-glucuronidase | des-isopropyl-dihydro-fluvastatin-tetranor-glucuronide + H2O -> des-isopropyl-dihydro-fluvastatin-tetranor + D-glucuronate | cytosol | - | 1116050.3.1841_56.peg | -
Galantamine Glucuronide beta-glucuronidase | Galantamine Glucuronide + H2O -> D-glucuronate + Galantamine | cytosol | - | 1116050.3.1841_56.peg | -
Gemfibrozil 1-O-Beta-Glucuronide beta-glucuronidase | Gemfibrozil 1-O-Beta-Glucuronide + H2O -> D-glucuronate + Gemfibrozil + H+ | cytosol | - | 1116050.3.1841_56.peg | -
M3 Glucuronide beta-glucuronidase | M3 Glucuronide + H2O -> D-glucuronate + Gemfibrozil M3 (Benzoic Acid Metabolite) + H+ | cytosol | - | 1116050.3.1841_56.peg | -
M2 Glucuronide beta-glucuronidase | M2 Glucuronide + H2O -> D-glucuronate + Gemfibrozil M2 (Benzyl Alcohol Metabolite) + H+ | cytosol | - | 1116050.3.1841_56.peg | -
M1 Glucuronide beta-glucuronidase | M1 Glucuronide + H2O -> D-glucuronate + Gemfibrozil M1 (4-Ring Hydroxylated Metabolite) + H+ | cytosol | - | 1116050.3.1841_56.peg | -
glucuronide-thiomethyl-acetaminophen conjugate beta-glucuronidase | glucuronide-thiomethyl-acetaminophen conjugate + H2O -> D-glucuronate + thiomethyl-conjugate-acetaminophen | cytosol | - | 1116050.3.1841_56.peg | -
H+/K+ Gastric/Non-Gastric P-ATPase And ABC ATPase, periplasmatic | ATP [cytosol] + H2O [cytosol] + potassium [periplasm] -> ADP [cytosol] + H+ [periplasm] + potassium [cytosol] + phosphate [cytosol] | several | 3.6.3.10, 3.6.3.12 | - | -
Hesperetin 3 7-Diglucuronide beta-glucuronidase | H2O + Hesperetin 3,7-Diglucuronide -> D-glucuronate + Hesperetin 7-O-Glucuronide (Aglycone Of Hesperidin) | cytosol | - | 1116050.3.1841_56.peg | -
Hesperetin 7-O-Glucuronide (Aglycone Of Hesperidin) beta-glucuronidase | H2O + Hesperetin 7-O-Glucuronide (Aglycone Of Hesperidin) -> D-glucuronate + Hesperetin | cytosol | - | 1116050.3.1841_56.peg | -
Hesperetin 3 7-Diglucuronide beta-glucuronidase | H2O + Hesperetin 3,7-Diglucuronide -> D-glucuronate + Hesperetin 3-O-Glucuronide (Aglycone Of Hesperidin) | cytosol | - | 1116050.3.1841_56.peg | -
Hesperetin 3-O-Glucuronide (Aglycone Of Hesperidin) beta-glucuronidase | H2O + Hesperetin 3-O-Glucuronide (Aglycone Of Hesperidin) -> D-glucuronate + Hesperetin | cytosol | - | 1116050.3.1841_56.peg | -
Hesperetin 3-O-Glucuronide 7-Sulfate beta-glucuronidase | H2O + Hesperetin 3-O-Glucuronide 7-Sulfate -> D-glucuronate + H+ + Hesperetin 7-O-Sulfate | cytosol | - | 1116050.3.1841_56.peg | -
Hesperetin 7-O-Glucuronide 3-Sulfate beta-glucuronidase | H2O + Hesperetin 7-O-Glucuronide 3-Sulfate -> D-glucuronate + H+ + Hesperetin 3-O-Sulfate | cytosol | - | 1116050.3.1841_56.peg | -
ibuprofen acyl glucuronide beta-glucuronidase | H2O + ibuprofen acyl glucuronide -> D-glucuronate + H+ + ibuprofen-S | cytosol | - | 1116050.3.1841_56.peg | -
Indomethacin Glucuronide beta-glucuronidase | H2O + Indomethacin Glucuronide -> D-glucuronate + H+ + Indomethacin | cytosol | - | 1116050.3.1841_56.peg | -
Indanyl Glucuronide M1 beta-glucuronidase | H2O + Indanyl Glucuronide M1 -> D-glucuronate + H+ + Indinavir | cytosol | - | 1116050.3.1841_56.peg | -
5-aminosalicylic acid acetylation | Acetyl-CoA + Isoniazid <-> N-Acetylisoniazid + CoA | cytosol | - | 1116050.3.1661_48.peg | -
Isosorbide 5-Mononitrate 2-Beta-D-Glucuronide beta-glucuronidase | H2O + Isosorbide 5-Mononitrate 2-Beta-D-Glucuronide -> D-glucuronate + Isosorbide 5-Mononitrate | cytosol | - | 1116050.3.1841_56.peg | -
Ketoprofen Glucuronide beta-glucuronidase | H2O + Ketoprofen Glucuronide -> D-glucuronate + H+ + Ketoprofen (2-(3-Benzoylphenyl)Propionic Acid) | cytosol | - | 1116050.3.1841_56.peg | -
Losartan-N1-glucuronide beta-glucuronidase | H2O + Losartan-N1-glucuronide -> D-glucuronate + H+ + Losartan | cytosol | - | 1116050.3.1841_56.peg | -
Losartan-M4 (glucuronide derivative) beta-glucuronidase | H2O + Losartan-M4 (glucuronide derivative) -> D-glucuronate + H+ + Losartan-E3174/ losartan-M6 | cytosol | - | 1116050.3.1841_56.peg | -
Losartan-N2-glucuronide / Losartan-M7 beta-glucuronidase | H2O + Losartan-N2-glucuronide / Losartan-M7 -> D-glucuronate + H+ + Losartan | cytosol | - | 1116050.3.1841_56.peg | -
Midazolam-glucuronide beta-glucuronidase | H2O + Midazolam-Glucuronide -> D-glucuronate + H+ + Midazolam | cytosol | - | 1116050.3.1841_56.peg | -
Midazolam Glucuronide beta-glucuronidase | H2O + Midazolam Glucuronide -> D-glucuronate + Midazolam | cytosol | - | 1116050.3.1841_56.peg | -
Misonidazole Glucuronide beta-glucuronidase | H2O + Misonidazole Glucuronide -> D-glucuronate + Misonidazole | cytosol | - | 1116050.3.1841_56.peg | -
Morphine 3-Glucuronide beta-glucuronidase | H2O + Morphine 3-Glucuronide -> D-glucuronate + H+ + Morphine | cytosol | - | 1116050.3.1841_56.peg | -
Morphine 6-Glucuronide beta-glucuronidase | H2O + Morphine 6-Glucuronide -> D-glucuronate + H+ + Morphine | cytosol | - | 1116050.3.1841_56.peg | -
Metronidazole Beta-D-Glucuronide beta-glucuronidase | H2O + Metronidazole Beta-D-Glucuronide -> D-glucuronate + Metronidazole | cytosol | - | 1116050.3.1841_56.peg | -
Nisoldipine (M5) Glucuronide beta-glucuronidase | H2O + Nisoldipine (M5) Glucuronide -> D-glucuronate + H+ + Nisoldipine (M5) | cytosol | - | 1116050.3.1841_56.peg | -
Norverapamil Glucuronide beta-glucuronidase | H2O + H+ + Norverapamil Glucuronide -> D-glucuronate + Norverapamil | cytosol | - | 1116050.3.1841_56.peg | -
beta-glucuronidase reaction product export Norverapamil, periplasmatic | Norverapamil [cytosol] -> Norverapamil [periplasm] | several | - | - | -
Nitrazepam Microbiota nitroreduction, periplasmatic | 3 H+ [periplasm] + 3 NADPH [cytosol] + Nitrazepam, Benzalin, Neozepam [periplasm] <-> 7-Amino Nitrozepam [periplasm] + 2 H2O [periplasm] + 3 NADP+ [cytosol] | several | - | - | -
N-Hydroxylated Phenacetin Glucuronide beta-glucuronidase | N-Hydroxylated Phenacetin Glucuronide + H2O -> N-Hydroxylated Phenacetin + D-glucuronate | cytosol | - | 1116050.3.1841_56.peg | -
O-Desmethylepigalantamine Glucuronide beta-glucuronidase | H2O + O-Desmethylepigalantamine Glucuronide -> D-glucuronate + O-Desmethylepigalantamine | cytosol | - | 1116050.3.1841_56.peg | -
O-Desmethylgalantamine Glucuronide beta-glucuronidase | H2O + O-Desmethylgalantamine Glucuronide -> D-glucuronate + O-Desmethylgalantamine | cytosol | - | 1116050.3.1841_56.peg | -
Etravarine Monohydroxylated Glucuronide (M7) beta-glucuronidase | H2O + Etravarine Monohydroxylated Glucuronide (M7) -> D-glucuronate + H+ + Etravarine Monohydroxylated (M1, M2, M3) | cytosol | - | 1116050.3.1841_56.peg | -
Phenobarbital O-Glucuronide beta-glucuronidase | H2O + Phenobarbital O-Glucuronide -> D-glucuronate + P-Hydroxyphenobarbital | cytosol | - | 1116050.3.1841_56.peg | -
3-(3-Hydroxyphenyl)Propionate Glucuronide beta-glucuronidase | H2O + 3-(3-Hydroxyphenyl)Propionate Glucuronide -> D-glucuronate + p-hydroxyphenylpropionic acid | cytosol | - | 1116050.3.1841_56.peg | -
Phenacetin Glucuronide beta-glucuronidase | H2O + Phenacetin Glucuronide -> N-Hydroxylated Phenacetin + D-glucuronate | cytosol | - | 1116050.3.1841_56.peg | -
Probenecid Acyl Beta-D-Glucuronide beta-glucuronidase | H2O + Probenecid Acyl Beta-D-Glucuronide -> D-glucuronate + H+ + Probenecid | cytosol | - | 1116050.3.1841_56.peg | -
Prontosil Glucuronide beta-glucuronidase | H2O + Prontosil Glucuronide -> D-glucuronate + Prontosil | cytosol | - | 1116050.3.1841_56.peg | -
Propranolol Glucuronide beta-glucuronidase | H2O + Propranolol Glucuronide -> D-glucuronate + Propranolol | cytosol | - | 1116050.3.1841_56.peg | -
Paroxetine Mii Glucuronide beta-glucuronidase | H2O + Paroxetine Mii Glucuronide -> D-glucuronate + H+ + Paroxetine Mii | cytosol | - | 1116050.3.1841_56.peg | -
Paroxetine Mi Glucuronide beta-glucuronidase | H2O + Paroxetine Mi Glucuronide -> D-glucuronate + H+ + Paroxetine Mi | cytosol | - | 1116050.3.1841_56.peg | -
pitavastatin-glucuronide beta-glucuronidase | 2 H2O + pitavastatin-glucuronide -> 2 D-glucuronate + 2 H+ + pitavastatin | cytosol | - | 1116050.3.1841_56.peg | -
pravastatin glucuronide beta-glucuronidase | H2O + pravastatin glucuronide -> D-glucuronate + pravastatin | cytosol | - | 1116050.3.1841_56.peg | -
Lactam N-Glucuronide Of R406 beta-glucuronidase | H2O + Lactam N-Glucuronide Of R406 -> D-glucuronate + H+ + R406 | cytosol | - | 1116050.3.1841_56.peg | -
Glucuronide R529 beta-glucuronidase | H2O + Glucuronide R529 -> D-glucuronate + H+ + R529 | cytosol | - | 1116050.3.1841_56.peg | -
Regorafenib-glucuronide beta-glucuronidase | H2O + regorafenib-N-ß-glucuronide -> D-glucuronate + H+ + Regorafenib | cytosol | - | 1116050.3.1841_56.peg | -
Repaglinide Acyl-Beta-D-Glucuronide beta-glucuronidase | H2O + Repaglinide Acyl-Beta-D-Glucuronide -> D-glucuronate + H+ + Repaglinide | cytosol | - | 1116050.3.1841_56.peg | -
SKF 104557 Carbamyl Glucuronide beta-glucuronidase | H2O + SKF 104557 Carbamyl Glucuronide -> CO2 + D-glucuronate + H+ + SKF 104557 (N-Despropyl Ropinirole) | cytosol | - | 1116050.3.1841_56.peg | -
SKF 96990 Glucuronide beta-glucuronidase | H2O + SKF 96990 Glucuronide -> D-glucuronate + SKF 96990 | cytosol | - | 1116050.3.1841_56.peg | -
SKF 89124 Glucuronide beta-glucuronidase | H2O + SKF 89124 Glucuronide -> D-glucuronate + Hydroxy Ropinirole | cytosol | - | 1116050.3.1841_56.peg | -
rosuvastatin-glucuronide beta-glucuronidase | 2 H2O + rosuvastatin-glucuronide -> 2 D-glucuronate + 2 H+ + rosuvastatin | cytosol | - | 1116050.3.1841_56.peg | -
R-6-Hydroxywarfarin Glucuronate beta-glucuronidase | R-6-Hydroxywarfarin Glucuronate + H2O -> R-6-Hydroxywarfarin + D-glucuronate + 2 H+ | cytosol | - | 1116050.3.1841_56.peg | -
R-7-Hydroxy Warfarin Glucuronate beta-glucuronidase | R-7-Hydroxy Warfarin Glucuronate + H2O -> R-7-Hydroxywarfarin + D-glucuronate + 2 H+ | cytosol | - | 1116050.3.1841_56.peg | -
R-8-Hydroxywarfarin Glucuronate beta-glucuronidase | R-8-Hydroxywarfarin Glucuronate + H2O -> R-8-Hydroxywarfarin + D-glucuronate + 2 H+ | cytosol | - | 1116050.3.1841_56.peg | -
SCH 488128 beta-glucuronidase | H2O + SCH 488128 -> Ezetimibe + D-glucuronate | cytosol | - | 1116050.3.1841_56.peg | -
SCH 57871 Glucuronide beta-glucuronidase | H2O + SCH 57871 Glucuronide -> D-glucuronate + SCH 57871 | cytosol | - | 1116050.3.1841_56.peg | -
Selenate reductase (2-demethylmenaquinone), periplasmatic | 2-Demethylmenaquinol 8 [cytosol] + selenate [periplasm] -> 2-Demethylmenaquinone 8 [cytosol] + H2O [periplasm] + selenite [periplasm] | several | - | - | -
Selenate reductase (Menaquinol), periplasmatic | Menaquinol 8 [cytosol] + selenate [periplasm] -> H2O [periplasm] + Menaquinone 8 [cytosol] + selenite [periplasm] | several | - | - | -
Nw 1689 Acyl Glucuronide beta-glucuronidase | H2O + Nw 1689 Acyl Glucuronide -> D-glucuronate + H+ + Nw 1689 (N-Dealkylated Safinamide) | cytosol | - | 1116050.3.1841_56.peg | -
Sulfathiazole Glucuronide beta-glucuronidase | H2O + Sulfathiazole Glucuronide -> D-glucuronate + Sulfathiazole | cytosol | - | 1116050.3.1841_56.peg | -
simvastatin-acyl-glucuronide beta-glucuronidase | H2O + simvastatin-acyl-glucuronide -> D-glucuronate + H+ + simvastatin dihydroxy acid form | cytosol | - | 1116050.3.1841_56.peg | -
2-Sulfamoylacetylphenol Glucuronide beta-glucuronidase | H2O + 2-Sulfamoylacetylphenol Glucuronide -> D-glucuronate + H+ + 2-Sulfamoylacetylphenol | cytosol | - | 1116050.3.1841_56.peg | -
SN38 glucuronide beta-glucuronidase | H2O + SN38 glucuronide -> D-glucuronate + H+ + SN-38 | cytosol | - | 1116050.3.1841_56.peg | -
Sulfinpyrazone Glucuronide beta-glucuronidase | H2O + Sulfinpyrazone Glucuronide -> D-glucuronate + Sulfinpyrazone | cytosol | - | 1116050.3.1841_56.peg | -
Sulfinpyrazone Sulfone Glucuronide beta-glucuronidase | H2O + Sulfinpyrazone Sulfone Glucuronide -> D-glucuronate + Sulfinpyrazone Sulfone | cytosol | - | 1116050.3.1841_56.peg | -
Sitagliptin M3 (Ether Glucuronide Conjugate Of A Hydroxylated Derivative) beta-glucuronidase | H2O + Sitagliptin M3 (Ether Glucuronide Conjugate Of A Hydroxylated Derivative) -> D-glucuronate + Sitagliptin | cytosol | - | 1116050.3.1841_56.peg | -
Sitagliptin M4 (N-Carbomyl Glucuronide Conjugate) beta-glucuronidase | H2O + H+ + Sitagliptin M4 (N-Carbomyl Glucuronide Conjugate) -> CO2 + D-glucuronate + Sitagliptin | cytosol | - | 1116050.3.1841_56.peg | -
S-4-Hydroxywarfarin Glucuronate beta-glucuronidase | S-4-Hydroxywarfarin Glucuronate + H2O -> S-4-Hydroxywarfarin + D-glucuronate + 2 H+ | cytosol | - | 1116050.3.1841_56.peg | -
S-6-Hydroxywarfarin Glucuronate beta-glucuronidase | S-6-Hydroxywarfarin Glucuronate + H2O -> S-6-Hydroxywarfarin + D-glucuronate + 2 H+ | cytosol | - | 1116050.3.1841_56.peg | -
N-(2-Methyl-3-Chlorophenyl)-Anthranilic Acid beta-glucuronidase | H2O + N-(2-Methyl-3-Chlorophenyl)-Anthranilic Acid -> D-glucuronate + H+ + Tolfenamic Acid | cytosol | - | 1116050.3.1841_56.peg | -
Troglitazone Glucuronide beta-glucuronidase | H2O + Troglitazone Glucuronide -> D-glucuronate + Troglitazone | cytosol | - | 1116050.3.1841_56.peg | -
NAD(P) transhydrogenase, periplasmatic | 2 H+ [periplasm] + NADH [cytosol] + NADP+ [cytosol] -> 2 H+ [cytosol] + NAD+ [cytosol] + NADPH [cytosol] | several | 1.6.1.1 | - | -
N-(2-Hydroxymethyl-3-Chlorophenyl)-Anthranilic Acid beta-glucuronidase | H2O + N-(2-Hydroxymethyl-3-Chlorophenyl)-Anthranilic Acid -> D-glucuronate + H+ + Tolfenamic Acid 2 | cytosol | - | 1116050.3.1841_56.peg | -
N-(2-Hydroxymethyl-3-Chloro-4-Hydroxyphenyl)-Anthranilic Acid beta-glucuronidase | H2O + N-(2-Hydroxymethyl-3-Chloro-4-Hydroxyphenyl)-Anthranilic Acid -> D-glucuronate + H+ + Tolfenamic Acid 2A | cytosol | - | 1116050.3.1841_56.peg | -
N-(2-Formyl-3-Chlorophenyl) Anthranilic Acid beta-glucuronidase | H2O + N-(2-Formyl-3-Chlorophenyl) Anthranilic Acid -> D-glucuronate + H+ + Tolfenamic Acid 3 | cytosol | - | 1116050.3.1841_56.peg | -
Tolfenamic Acid M4A beta-glucuronidase | H2O + Tolfenamic Acid M4A -> D-glucuronate + H+ + Tolfenamic Acid 1A | cytosol | - | 1116050.3.1841_56.peg | -
N-(2-Methyl-3- Chloro-4-Hydroxyphenyl)-Anthranilic Acid beta-glucuronidase | H2O + N-(2-Methyl-3- Chloro-4-Hydroxyphenyl)-Anthranilic Acid -> D-glucuronate + H+ + Tolfenamic Acid 1A | cytosol | - | 1116050.3.1841_56.peg | -
Tolfenamic Acid M5A beta-glucuronidase | H2O + Tolfenamic Acid M5A -> D-glucuronate + Tolfenamic Acid 1B | cytosol | - | 1116050.3.1841_56.peg | -
Tolfenamic Acid M5B beta-glucuronidase | H2O + Tolfenamic Acid M5B -> D-glucuronate + N-(2-Methyl-3-Chloro-5-Hydroxyphenyl)-Anthranilic Acid | cytosol | - | 1116050.3.1841_56.peg | -
N-(2-Methyl-3-Chloro-5-Hydroxyphenyl)-Anthranilic Acid beta-glucuronidase | H2O + N-(2-Methyl-3-Chloro-5-Hydroxyphenyl)-Anthranilic Acid -> D-glucuronate + H+ + Tolfenamic Acid 1B | cytosol | - | 1116050.3.1841_56.peg | -
N-(2-Carboxy-3-Chlorophenyl)-Anthranilic Acid beta-glucuronidase | H2O + N-(2-Carboxy-3-Chlorophenyl)-Anthranilic Acid -> D-glucuronate + H+ + Tolfenamic Acid 4 | cytosol | - | 1116050.3.1841_56.peg | -
N-(2-Methyl-3-Chloro-4-Metoxyphenyl)-Anthranilic Acid beta-glucuronidase | H2O + N-(2-Methyl-3-Chloro-4-Metoxyphenyl)-Anthranilic Acid -> D-glucuronate + H+ + Tolfenamic Acid 1X | cytosol | - | 1116050.3.1841_56.peg | -
Telmisartan Glucuronide beta-glucuronidase | H2O + Telmisartan Glucuronide -> D-glucuronate + H+ + Telmisartan | cytosol | - | 1116050.3.1841_56.peg | -
Tolcapone N-Acetyl Amino Glucuronide beta-glucuronidase | H2O + Tolcapone N-Acetyl Amino Glucuronide -> D-glucuronate + Tolcapone N-Acetyl Amino Metabolite | cytosol | - | 1116050.3.1841_56.peg | -
Tolcapone Amine Glucuronide beta-glucuronidase | H2O + Tolcapone Amine Glucuronide -> D-glucuronate + Tolcapone Amine Derivative | cytosol | - | 1116050.3.1841_56.peg | -
Tolcapone 3-Beta-D-Glucuronide beta-glucuronidase | H2O + Tolcapone 3-Beta-D-Glucuronide -> D-glucuronate + Tolcapone | cytosol | - | 1116050.3.1841_56.peg | -
Tempol 1-O-Glucuronide And 4-O-Glucoside beta-glucuronidase | H2O + Tempol 1-O-Glucuronide And 4-O-Glucoside -> D-glucuronate + H+ + Tempol 4-O-Glucoside | cytosol | - | 1116050.3.1841_56.peg | -
Tempol 4-O-Glucuronide beta-glucuronidase | H2O + Tempol 4-O-Glucuronide -> D-glucuronate + H+ + Tempol Hydroxylamine | cytosol | - | 1116050.3.1841_56.peg | -
thiomethyl-sulphoxide-acetaminophen-glucuronide beta-glucuronidase | H2O + thiomethyl-sulphoxide-acetaminophen-glucuronide -> D-glucuronate + thiomethyl-sulphoxide-conjugate-acetaminophen | cytosol | - | 1116050.3.1841_56.peg | -
Eltrombopag M3 (Glucuronide Conjugate) beta-glucuronidase | 2 S-Adenosyl-L-homocysteine + Eltrombopag M3 (Glucuronide Conjugate) + 4 H+ + 2 NADH -> 2 S-Adenosyl-L-methionine + D-glucuronate + 2 NAD+ + Sb-611855 (Intermediate Of M3) | cytosol | - | 1116050.3.1841_56.peg | -
glucuronide-conjugate of 3-methoxy-acetaminophen beta-glucuronidase | S-Adenosyl-L-methionine + glucuronide-conjugate of 3-methoxy-acetaminophen + H2O -> 3-methoxy-acetaminophen + S-Adenosyl-L-homocysteine + D-glucuronate + H+ | cytosol | - | 1116050.3.1841_56.peg | -